Cardiolipin Biosynthesis CL(10:0/14:1(11Z)/18:1(9Z)/26:1(9Z)) (SMP0003624, PW004422)

Organism: Saccharomyces cerevisiae
Category: Metabolite Pathway / Metabolic

Description
The biosynthesis of cardiolipin (CL) begins in the endoplasmic reticulum. Glycerone phosphate interacts with an NADPH resulting in the release of NADP and glycerol 3-phosphate. Glycerol 3-phosphate reacts with glycerol-3-phosphate O-acyltransferase resulting in the release of 1-acyl-sn-glycerol 3-phosphate (lysophosphatidic acid or LysoPA). The resulting compound reacts with an acyl-CoA via lysophosphatidate acyltransferase, resulting in the release of a phosphatidic acid (PA or 1,2-diacyl-sn-glycerol 3-phosphate). Phosphatidic acid is transported to the mitochondrial outer membrane. Once in, it gets transported into the mitochondrial inner membrane. The phosphatidic acid reacts with cytidine triphosphate through a phosphatidate cytidyltransferase resulting in the release of a CDP-diacylglycerol (CDP-DG). The resulting compound reacts with a glycerol 3-phosphate through a CDP-diacylglycerol-glycerol-3-phosphate 3-phosphatidyltransferase resulting in the release of cytidine monophosphate and phosphatidylglycerophosphate (PGP). PGP reacts with phosphatidylglycerophosphatase GEP4 resulting in the release of phosphatidylglycerol (PG). PG reacts with a CDP-DG through a cardiolipin synthase resulting in the release of CL and cytidine monophosphate. Cardiolipin remodelling begins with the removal of an acyl chain to form 1-monolysocardiolipin (1-MLCL) via the lipase Cld1p. This is followed by the enzyme Taz1p transferring an acyl chain from a phospholipid (e.g. phosphatidylcholine) to reform cardiolipin.

Reactions and transport
1. Hydrogen Ion + Glycerone phosphate + NADPH => NADP + Glycerol 3-phosphate
2. (2E)-Hexadecenoyl-CoA + Glycerol 3-phosphate => Coenzyme A + 1-palmitoylglycerol 3-phosphate; enzyme: Glycerol-3-phosphate O-acyltransferase (GPT2, SCT1)
3. Palmityl-CoA + 1-palmitoylglycerol 3-phosphate => Coenzyme A + PA(10:0/14:1(11Z)); enzyme: oleoyl-CoA: lysophosphatidate acyltransferase (LOA1, ALE1, TGL4, SLC1, TGL5)
4. Transport: PA(10:0/14:1(11Z)) [Endoplasmic Reticulum] => PA(10:0/14:1(11Z)) [Mitochondrial Outer Membrane]; transporter: ERMES COMPLEX (MMM1, MDM12, MDM10, MDM34)
5. Transport: PA(10:0/14:1(11Z)) [Mitochondrial Outer Membrane] => PA(10:0/14:1(11Z)) [Inner Membrane]; transporter: Ups1/Mdm35p heterodimer (UPS1, MDM35)
6. Cytidine triphosphate + Hydrogen Ion + PA(10:0/14:1(11Z)) => CDP-DG(10:0/14:1(11Z)) + Pyrophosphate; enzyme: Phosphatidate cytidylyltransferase (CDS1, TAM41); EC 2.7.7.41
7. CDP-DG(10:0/14:1(11Z)) + Glycerol 3-phosphate => Cytidine monophosphate + PGP(16:0/16:0) + Hydrogen Ion; enzyme: CDP-diacylglycerol--glycerol-3-phosphate 3-phosphatidyltransferase (PGS1); EC 2.7.8.5
8. Water + PGP(16:0/16:0) => PG(16:0/16:0) + Phosphate; enzyme: Phosphatidylglycerophosphatase GEP4, mitochondrial (GEP4); EC 3.1.3.27
9. CDP-DG(18:1(9Z)/26:1(9Z)) + PG(16:0/16:0) => Cytidine monophosphate + CL(10:0/14:1(11Z)/18:1(9Z)/26:1(9Z)) + Hydrogen Ion; enzyme: Cardiolipin synthase (CMP-forming) (CRD1); EC 2.7.8.41
10. CL(10:0/14:1(11Z)/18:1(9Z)/26:1(9Z)) => CL(10:0/14:1(11Z)/18:1(9Z)/26:1(9Z)) (the change is not specified)
11. CL(10:0/14:1(11Z)/18:1(9Z)/26:1(9Z)) => 1-MLCL(0:0/16:0/16:0/16:0); enzyme: lipase Cldp1 (CENPK1137D_3078)
12. 1-MLCL(0:0/16:0/16:0/16:0) => 2-MLCL(16:0/16:0/16:0/0:0)
13. 2-MLCL(16:0/16:0/16:0/0:0) => 2-MLCL(16:0/16:0/16:0/0:0) (the change is not specified)
14. 2-MLCL(16:0/16:0/16:0/0:0) => CL(10:0/14:1(11Z)/18:1(9Z)/26:1(9Z)); enzyme: transacylase Taz1p (CENPK1137D_1833)

Proteins
Glycerol-3-phosphate O-acyltransferase 2 (GPT2, P36148); Glycerol-3-phosphate O-acyltransferase 1 (SCT1, P32784); acyl-CoA:lyso-phospholipid acyltransferase (ALE1, Q08548); Probable 1-acyl-sn-glycerol-3-phosphate acyltransferase (SLC1, P33333); Lipase 4 (TGL4, P36165); Lysophosphatidic acid:oleoyl-CoA acyltransferase 1 (LOA1, Q06508); Lipase 5 (TGL5, Q12043); CDP-diacylglycerol--glycerol-3-phosphate 3-phosphatidyltransferase (PGS1, P25578); Phosphatidate cytidylyltransferase, mitochondrial (TAM41, P53230); Phosphatidylglycerophosphatase GEP4, mitochondrial (GEP4, P38812); Protein UPS1, mitochondrial (UPS1, Q05776); Mitochondrial distribution and morphology protein 34 (MDM34, P53083); Phosphatidate cytidylyltransferase (CDS1, P38221); Mitochondrial distribution and morphology protein 35 (MDM35, O60200); Maintenance of mitochondrial morphology protein 1 (MMM1, P41800); Mitochondrial distribution and morphology protein 10 (MDM10, P18409); Mitochondrial distribution and morphology protein 12 (MDM12, Q92328); Cardiolipin synthase (CMP-forming) (CRD1, Q07560); lipase Cldp1 (CENPK1137D_3078, N1P9W4); transacylase Taz1p (CENPK1137D_1833, N1NWI7)

Metabolites
(2E)-Hexadecenoyl-CoA; 1-MLCL(0:0/16:0/16:0/16:0); 1-palmitoylglycerol 3-phosphate; 2-MLCL(16:0/16:0/16:0/0:0); CDP-DG(10:0/14:1(11Z)); CDP-DG(18:1(9Z)/26:1(9Z)); CL(10:0/14:1(11Z)/18:1(9Z)/26:1(9Z)); Coenzyme A; Cytidine monophosphate; Cytidine triphosphate; Glycerol 3-phosphate; Glycerone phosphate; Hydrogen Ion; NADP; NADPH; PA(10:0/14:1(11Z)); PG(16:0/16:0); PGP(16:0/16:0); Palmityl-CoA; Phosphate; Pyrophosphate; Water

References
PMID 8196651, PMID 7961476, PMID 15210723, PMID 7476212, PMID 8789261, PMID 9169874, PMID 11544256, PMID 8196765, PMID 24374639, PMID 7608137, PMID 1332308, PMID 8972579, PMID 8203164